One subsystem of AGORA2 Salmonella enterica subsp enterica serovar Agona str 32 A 00, a genome-scale metabolic model of Salmonella enterica subsp enterica serovar Agona str 32 A 00, version 2.01: 23 reactions and 17 genes.

reaction | equation | compartment | EC | gene rule | PMID
oxidoreductase | 2-Octaprenyl-3-methyl-6-methoxy-1,4-benzoquinone + Nicotinamide adenine dinucleotide phosphate - reduced + O2 => Water + Nicotinamide adenine dinucleotide phosphate + 2-Octaprenyl-3-methyl-5-hydroxy-6-methoxy-1,4-benzoquinone | cytosol | 1.14.13.- | 1265646.3.3906_16.peg | -
3-demethylubiquinone-9 3-o-methyltransferase | S-Adenosyl-L-methionine + 2-Octaprenyl-3-methyl-5-hydroxy-6-methoxy-1,4-benzoquinone <=> S-Adenosyl-L-homocysteine + Ubiquinone-8 | cytosol | 2.1.1.64 | 1265646.3.2889_11.peg or 1265646.3.2889_11.peg or 1265646.3.2968_11.peg or 1265646.3.2968_11.peg | -
S-adenosylmethione:2-demthylmenaquinone methyltransferase (menaquinone 8) | 2-Demethylmenaquinone 8 + S-Adenosyl-L-methionine <=> S-Adenosyl-L-homocysteine + proton + Menaquinone 8 | cytosol | - | 1265646.3.3267.peg | -
S-adenosylmethione:2-demthylmenaquinole methyltransferase (menaquinone 8) | 2-Demethylmenaquinol 8 + S-Adenosyl-L-methionine => S-Adenosyl-L-homocysteine + proton + Menaquinol 8 | cytosol | 2.1.1.163 | - | -
Chorismate pyruvate lyase | chorismate => 4-hydroxybenzoate + Pyruvate | cytosol | 4.1.3.40 | 1265646.3.2574_1.peg | -
Hydroxybenzoate octaprenyltransferase | 4-hydroxybenzoate + all-trans-Octaprenyl diphosphate => 3-Octaprenyl-4-hydroxybenzoate + Diphosphate | cytosol | 2.5.1.39 | 1265646.3.2573_4.peg | -
Octaprenyl-hydroxybenzoate decarboxylase | 3-Octaprenyl-4-hydroxybenzoate + proton => 2-Octaprenylphenol + Carbon dioxide | cytosol | 4.1.1.- | 1265646.3.3275_6.peg | -
2-Octaprenylphenol hydroxylase (anaerobic) | 2-Octaprenylphenol + 2 ATP + 3 Water + Nicotinamide adenine dinucleotide => 2-Octaprenyl-6-hydroxyphenol + 2 ADP + 3 proton + Nicotinamide adenine dinucleotide - reduced + 2 hydrogenphosphate | cytosol | - | - | -
2-octaprenyl-6-hydroxyphenol methylase | 2-Octaprenyl-6-hydroxyphenol + S-Adenosyl-L-methionine => 2-Octaprenyl-6-methoxyphenol + S-Adenosyl-L-homocysteine + proton | cytosol | 2.1.1.222, 2.1.1.64 | 1265646.3.2889_11.peg or 1265646.3.2889_11.peg or 1265646.3.2968_11.peg or 1265646.3.2968_11.peg | -
2-octaprenyl-6-methoxyphenol hydroxylase | 2-Octaprenyl-6-methoxyphenol + O2 => 2-Octaprenyl-6-methoxy-1,4-benzoquinone + Water | cytosol | 1.14.13.- | 1265646.3.43.peg | -
2-octaprenyl-6-methoxyphenol hydroxylase (anaerobic) | 2-Octaprenyl-6-methoxyphenol + 2 ATP + 3 Water + Nicotinamide adenine dinucleotide => 2-Octaprenyl-6-methoxy-1,4-benzoquinol + 2 ADP + 3 proton + Nicotinamide adenine dinucleotide - reduced + 2 hydrogenphosphate | cytosol | 1.14.13.- | - | -
2-Octaprenyl-6-methoxy-benzoquinol methylase | 2-Octaprenyl-6-methoxy-1,4-benzoquinol + S-Adenosyl-L-methionine => 2-Octaprenyl-3-methyl-6-methoxy- 1,4-benzoquinol + S-Adenosyl-L-homocysteine + proton | cytosol | 2.1.1.201 | - | -
2-Octaprenyl-3-methyl-6-methoxy-1,4-benzoquinol hydroxylase (anaerobic) | 2-Octaprenyl-3-methyl-6-methoxy- 1,4-benzoquinol + 2 ATP + 3 Water + Nicotinamide adenine dinucleotide => 2-Octaprenyl-3-methyl-5-hydroxy-6-methoxy-1,4-benzoquinol + 2 ADP + 3 proton + Nicotinamide adenine dinucleotide - reduced + 2 hydrogenphosphate | cytosol | 1.14.13.- | - | -
3-Dimethylubiquinonol 3-methyltransferase | 2-Octaprenyl-3-methyl-5-hydroxy-6-methoxy-1,4-benzoquinol + S-Adenosyl-L-methionine => S-Adenosyl-L-homocysteine + proton + Ubiquinol-8 | cytosol | 2.1.1.64 | - | -
isochorismate synthase | chorismate <=> Isochorismate | cytosol | 5.4.99.6 | 1265646.3.1295.peg | -
2-succinyl-5-enolpyruvyl-6-hydroxy-3-cyclohexene-1-carboxylic-acid synthase | 2-Oxoglutarate + proton + Isochorismate => 2-Succinyl-5-enolpyruvyl-6-hydroxy-3-cyclohexene-1-carboxylate + Carbon dioxide | cytosol | 2.2.1.9 | 1265646.3.1296.peg | -
2-succinyl-6-hydroxy-2,4-cyclohexadiene-1-carboxylate synthase | 2-Succinyl-5-enolpyruvyl-6-hydroxy-3-cyclohexene-1-carboxylate => 2-Succinyl-6-hydroxy-2,4-cyclohexadiene-1-carboxylate + Pyruvate | cytosol | 4.2.99.20 | 1265646.3.1297.peg | -
O-succinylbenzoate-CoA synthase | 2-Succinyl-6-hydroxy-2,4-cyclohexadiene-1-carboxylate => Water + o-Succinylbenzoate | cytosol | 4.2.1.- | 1265646.3.1299.peg | -
o-succinylbenzoate-CoA ligase | ATP + Coenzyme A + o-Succinylbenzoate => AMP + Diphosphate + O-Succinylbenzoyl-CoA | cytosol | 6.2.1.26 | 1265646.3.2919.peg | -
1,4-dihydroxy-2-naphthoyl-CoA synthase | proton + O-Succinylbenzoyl-CoA => 1,4-Dihydroxy-2-naphthoyl-CoA + Water | cytosol | - | SA32_RS13135 | -
1,4-dihydroxy-2-naphthoyl-CoA hydrolase | 1,4-Dihydroxy-2-naphthoyl-CoA + Water => Coenzyme A + 1,4-Dihydroxy-2-naphthoate + proton | cytosol | - | 1265646.3.999.peg | -
1,4-dihydroxy-2-naphthoate octaprenyltransferase | 1,4-Dihydroxy-2-naphthoate + all-trans-Octaprenyl diphosphate => 2-Demethylmenaquinone 8 + Carbon dioxide + proton + Diphosphate | cytosol | - | 1265646.3.2498.peg | -
naphthoate synthase | O-Succinylbenzoyl-CoA => Coenzyme A + 1,4-Dihydroxy-2-naphthoate | cytosol | 4.1.3.36 | 1265646.3.1298.peg | -

Genes: 1265646.3.3906_16.peg, 1265646.3.43.peg, 1265646.3.3267.peg, 1265646.3.2574_1.peg, 1265646.3.2498.peg, SA32_RS13135, 1265646.3.2889_11.peg, 1265646.3.2968_11.peg, 1265646.3.2573_4.peg, 1265646.3.1295.peg, 1265646.3.999.peg, 1265646.3.1298.peg, 1265646.3.3275_6.peg, 1265646.3.1296.peg, 1265646.3.1297.peg, 1265646.3.2919.peg, 1265646.3.1299.peg

Subsystem: Ubiquinone and other terpenoid-quinone biosynthesis